2702.334 (emmamglass/Gardnerella_Pangenome): Folate biosynthesis
Organism: Gardnerella vaginalis
14 reactions and 9 genes.
The model file names no subsystems; reactions are grouped by the subsystem or pathway that their identifiers have in BiGG, VMH, KEGG or MetaCyc, so a group may be only a fragment of its pathway.
Gene identifiers with a prefix, such as rha:RHA1_ro06665, appear to be sequence matches in KEGG and can belong to other species.

- Chorismate + L-Glutamine <-> ADC + L-Glutamate in the cytosol. Aminodeoxychorismate Synthase (EC 2.6.1.85), encoded by rha:RHA1_ro06665.
- ATP + L-Glutamate + Tetrahydrofolate <-> THF-L-glutamate + ADP + Phosphate + H+ in the cytosol. Folylpolyglutamate synthase (EC 6.3.2.17), encoded by gva:HMPREF0424_0464.
- ATP + L-Glutamate <-> ADP + Phosphate + THF-L-glutamate in the cytosol. Tetrahydrofolyl-[Glu](n):L-glutamate gamma-ligase (ADP-forming) (EC 6.3.2.17), encoded by gva:HMPREF0424_0464.
- ATP + L-Glutamate + Dihydropteroate -> ADP + Phosphate + H+ + Dihydrofolate in the cytosol. 7,8-dihydrofolate synthetase (EC 6.3.2.12, 6.3.2.17), encoded by gva:HMPREF0424_0464.
- Dihydroneopterin <-> Glycolaldehyde + 6-hydroxymethyl dihydropterin in the cytosol. Dihydroneopterin Aldolase (EC 4.1.2.25), encoded by gvg:HMPREF0421_20443 or xya:ET471_03330.
- 6-hydroxymethyl dihydropterin + ATP <-> 2-Amino-4-hydroxy-6-hydroxymethyl-7-8-dihydropteridinediphosphate + AMP + 2 H+ in the cytosol. 2-amino-4-hydroxy-6-hydroxymethyldihydropteridine diphosphokinase (EC 2.7.6.3), encoded by gva:HMPREF0424_0664 or gvg:HMPREF0421_20443 or xya:ET471_03330.
- ABEE + 2-Amino-4-hydroxy-6-hydroxymethyl-7-8-dihydropteridinediphosphate -> Dihydropteroate + PPi in the cytosol. (2-amino-4-hydroxy-7,8-dihydropteridin-6-yl)methyl-diphosphate:4-aminobenzoate 2-amino-4-hydroxydihydropteridine-6-methenyltransferase (EC 2.5.1.15), encoded by gva:HMPREF0424_0665.
- ABEE + 6-hydroxymethyl dihydropterin <-> H2O + Dihydropteroate in the cytosol. 2-Amino-4-hydroxy-6-hydroxymethyl-7,8-dihydropteridine:4- (EC 2.5.1.15), encoded by gva:HMPREF0424_0665.
- 2 NADP + Base Q <-> 7-Cyano-7-deazaguanine + 2 NADPH + 3 H+ in the cytosol. 7-Aminomethyl-7-Carbaguanine:Nadp+ Oxidoreductase (EC 1.7.1.13), encoded by tmc:LMI_0676.
- H2O + GTP -> 8-amino-2,12,12-trihydroxy-4,4a,5a,6,9,10,11,11a,12,12a-decahydro-[1,3,2]dioxaphosphinino[4',5':5,6]pyrano[3,2-g]pteridine 2-oxide + PPi + H+ in the cytosol. Molybdenum Cofactor Biosynthesis Protein 1 (EC 4.1.99.18), encoded by mtuh:I917_06110.
- H2O + GTP -> Formamidopyrimidine nucleoside triphosphate + H+ in the cytosol. Gtp 8,9-Hydrolase (EC 3.5.4.16), encoded by fmo:C4N19_01830.
- H2O + Formamidopyrimidine nucleoside triphosphate <-> 2,5-Diaminopyrimidine nucleoside triphosphate + Formate + H+ in the cytosol. Formamidopyrimidine Nucleoside Triphosphate Amidohydrolase (EC 3.5.4.16), encoded by fmo:C4N19_01830.
- 2,5-Diaminopyrimidine nucleoside triphosphate <-> 2,5-Diamino-6-(5'-triphosphoryl-3',4'-trihydroxy-2'-oxopentyl)- amino-4-oxopyrimidine in the cytosol. 2,5-Diaminopyrimidine Nucleoside Triphosphate Mutase (EC 3.5.4.16), encoded by fmo:C4N19_01830.
- 2,5-Diamino-6-(5'-triphosphoryl-3',4'-trihydroxy-2'-oxopentyl)- amino-4-oxopyrimidine -> 7,8-Dihydroneopterin 3'-triphosphate + H2O in the cytosol. 2-Amino-4-Hydroxy-6-(Erythro-1,2,3-Trihydroxypropyl) Dihydropteridine Triphosphate Hydrolase (EC 3.5.4.16), encoded by fmo:C4N19_01830.

Genes: gva:HMPREF0424_0664, gvg:HMPREF0421_20443, xya:ET471_03330, rha:RHA1_ro06665, gva:HMPREF0424_0665, tmc:LMI_0676, mtuh:I917_06110, gva:HMPREF0424_0464, fmo:C4N19_01830